iEcDH1_1363 (pascalaldo/bigg_models_data): Aromatic Acid Breakdown
Organism: an organism or community that the file does not name
12 reactions and 12 genes.
The model file names no subsystems; reactions are grouped by the subsystem or pathway that their identifiers have in BiGG, VMH, KEGG or MetaCyc, so a group may be only a fragment of its pathway.

- 3 Nitrotyramine + H2O + O2 → 4 Hydroxy 3 Nitro Phenylacetaldehyde + Hydrogen peroxide + Ammonium in the periplasm. 3 Nitrotyramine oxygen oxidoreductase deaminating flavin containing periplasm, encoded by EcDH1_2259.
- 3 4 Dihydroxyphenylacetyl CoA + H2O → 3 4 Dihydroxyphenylacetaldehyde + CoA in the cytosol. Phenylacetyl CoA thioesterase, encoded by EcDH1_2249.
- 3 4 Dihydroxyphenylacetaldehyde + H2O + NAD+ → 3 4 Dihydroxyphenylacetic acid + 2 H+ + NADH in the cytosol. aldehyde dehydrogenase 3 4 dihydroxyphenylacetaldehyde NAD (EC 1.2.1.29, 1.2.1.3, 1.2.1.5), encoded by EcDH1_2260.
- 4 Hydroxyphenylacetaldehyde + H2O + NAD+ → 4-Hydroxyphenylacetate + 2 H+ + NADH in the cytosol. aldehyde dehydrogenase 4 hydroxyphenylacetaldehyde NAD (EC 1.2.1.53), encoded by EcDH1_2260.
- 3 5 Dihydroxyphenylacetyl CoA + H2O → 3 5 Dihydroxyphenylacetic acid + CoA in the cytosol. Phenylacetyl CoA thioesterase, encoded by EcDH1_2249.
- H2O + Phenylacetyl-CoA → CoA + Phenylacetic acid in the cytosol. Phenylacetyl CoA thioesterase (EC 3.1.2, 3.1.2.-, 3.1.2.20), encoded by EcDH1_2249.
- 4 Hydroxy 3 Nitro Phenylacetaldehyde + H2O + NAD+ → 4 Hydroxy 3 Nitro Phenylacetic acid + 2 H+ + NADH in the cytosol. aldehyde dehydrogenase 4 hydroxy 3 nitrophenylacetaldehyde NAD, encoded by EcDH1_2260.
- H2O + 4 Hydroxyphenylacetyl CoA → 4-Hydroxyphenylacetate + CoA in the cytosol. Phenylacetyl CoA thioesterase (EC 3.1.2, 3.1.2.20), encoded by EcDH1_2249.
- 2 Hydroxyphenylacetyl CoA + H2O → 2 hydroxyphenylacetate + CoA in the cytosol. Phenylacetyl CoA thioesterase, encoded by EcDH1_2249.
- 3 Hydroxyphenylacetyl CoA + H2O → 3 Hydroxyphenylacetic acid + CoA in the cytosol. Phenylacetyl CoA thioesterase (EC 3.1.2, 3.1.2.20, 3.1.2.23), encoded by EcDH1_2249.
- H2 + O2 + Phenylacetyl-CoA → 2 3 Dihydroxy 2 3 dihydrophenylacetyl CoA in the cytosol. Phenylacetyl CoA oxygenase/reductase, encoded by (paaA and EcDH1_2256 and EcDH1_2255 and EcDH1_2254 and EcDH1_2253) or (paaA and EcDH1_2256 and EcDH1_2255 and EcDH1_2254).
- Phenylacetic acid [extracellular space] ⇌ Phenylacetic acid [periplasm]. Phenylacetic acid transport via outer membrane porin, encoded by EcDH1_3366 or EcDH1_2714 or EcDH1_2269 or EcDH1_1443.